ecoli_k12_genome (kshitijtandon/fisabio-gapseq-workshop): D-glucosaminate degradation
Organism: an organism or community that the file does not name
3 reactions and 2 genes.

1. 2-dehydro-3-deoxy-D-galactonate-6-phosphate D-glyceraldehyde-3-phosphate-lyase (pyruvate-forming) (rxn00783_c0), EC 4.1.2.55, 4.1.2.21
   2-Dehydro-3-deoxy-D-galactonate 6-phosphate <-> Pyruvate + Glyceraldehyde3-phosphate  (cytosol)
   Genes: NP_416364.1 or YP_026238.1
   KEGG R01064; MetaNetX MNXR97220

2. 2-dehydro-3-deoxy-D-gluconate-6-phosphate D-glyceraldehyde-3-phosphate-lyase (rxn03884_c0), EC 4.1.2.55, 4.1.2.14
   2-Keto-3-deoxy-6-phosphogluconate <-> Pyruvate + Glyceraldehyde3-phosphate  (cytosol)
   Genes: NP_416364.1
   KEGG R05605; MetaNetX MNXR97897

3. D-4-Hydroxy-2-oxoglutarate glyoxylate-lyase (rxn15044_c0), EC 4.1.2.55, 4.1.2.14
   (2R)-2-hydroxy-4-oxopentanedioate <-> Pyruvate + Glyoxalate  (cytosol)
   Genes: NP_416364.1

Genes: NP_416364.1, YP_026238.1